Leptolyngbya_sp.O-77 (paromita98/RECONSTRUCTION-OF-GENOME-SCALE-METABOLIC-MODEL): UMP biosynthesis I
Organism: an organism or community that the file does not name
6 reactions and 6 genes.

- H2O + 2 ATP + L-Glutamine + H2CO3 -> Phosphate + 2 H+ + 2 ADP + L-Glutamate + Carbamoylphosphate in the cytosol. hydrogen-carbonate:L-glutamine amido-ligase (ADP-forming, carbamate-phosphorylating) (EC 6.3.5.5, 2.7.2.9), encoded by NZ_AP017367_1_1742172_1741045 and NZ_AP017367_1_739502_742768.
- PRPP + Orotate -> PPi + H+ + Orotidylic acid in the cytosol. Orotidine-5'-phosphate:diphosphate phospho-alpha-D-ribosyl-transferase (EC 2.4.2.10), encoded by NZ_AP017367_1_5165516_5166082.
- H+ + Orotidylic acid -> CO2 + UMP in the cytosol. orotidine-5'-phosphate carboxy-lyase (UMP-forming) (EC 4.1.1.23), encoded by NZ_AP017367_1_4900684_4899980.
- H2O + S-Dihydroorotate <-> H+ + N-Carbamoyl-L-aspartate in the cytosol. (S)-Dihydroorotate amidohydrolase (EC 3.5.2.3), encoded by NZ_AP017367_1_3527195_3525933 or NZ_AP017367_1_4345619_4346887.
- NH3 + 2 ATP + H2CO3 -> Phosphate + 2 H+ + 2 ADP + Carbamoylphosphate in the cytosol. rxn07456 (EC 6.3.5.5, 2.7.2.9), encoded by NZ_AP017367_1_1742172_1741045 and NZ_AP017367_1_739502_742768.
- PRPP + 5-FU -> PPi + 5-Fluorouridine monophosphate in the cytosol. 5-fluorouridine monophosphate:diphosphate phospho-alpha-D-ribosyl-transferase (EC 2.4.2.10), encoded by NZ_AP017367_1_5165516_5166082.

Genes: NZ_AP017367_1_1742172_1741045, NZ_AP017367_1_739502_742768, NZ_AP017367_1_4900684_4899980, NZ_AP017367_1_5165516_5166082, NZ_AP017367_1_3527195_3525933, NZ_AP017367_1_4345619_4346887